Sulfur metabolism in Collinsella aerofaciens
Subsystem of 74426.0 (lanl/friendlyNets), a genome-scale metabolic model of Collinsella aerofaciens. It holds 3 reactions and 1 gene.
The model file names no subsystems; reactions are grouped by the subsystem or pathway that their identifiers have in BiGG, VMH, KEGG or MetaCyc, so a group may be only a fragment of its pathway.

1. adenosine 3',5'-bisphosphate,sulfite:oxidized-thioredoxin oxidoreductase (3'-phosphoadenosine-5'-phosphosulfate -forming), EC 1.8.4.8
   3-phosphoadenylylsulfate + trdrd → Adenosine 3-5-bisphosphate + H+ + Sulfite + trdox  (cytosol)
   Genes: WP_138113787.1

2. hydrogen-sulfide:NADP+ oxidoreductase, EC 1.8.1.2, 1.8.2.2
   3 H2O + 3 NADP + H2S → 3 NADPH + 3 H+ + Sulfite  (cytosol)

3. rxn40040_c0
   5 H2O + 8 Cytochrome c3+ + H2S2O3 → 2 Sulfate + 11 H+ + 8 Cytochrome c2+  (cytosol)